Fructose and mannose metabolism in an organism or community that the file does not name
Subsystem of metabat1.59 (gzampieri/syntrophy), a genome-scale metabolic model of an organism or community that the file does not name. It holds 3 reactions and 4 genes.
The model file names no subsystems; reactions are grouped by the subsystem or pathway that their identifiers have in BiGG, VMH, KEGG or MetaCyc, so a group may be only a fragment of its pathway.

1. D-Mannose 6-phosphate 1,6-phosphomutase (rxn01329_c0), EC 5.4.2.8, 2.7.5.7
   D-mannose-6-phosphate <=> D-Mannose1-phosphate  (cytosol)
   Genes: metabat1_59__contig889_581 or metabat1_59__contig889_587

2. D-Fructose 1-phosphate D-glyceraldehyde-3-phosphate-lyase (rxn01870_c0), EC 4.1.2.13, 4.1.2.7
   D-fructose-1-phosphate <=> Glycerone-phosphate + D-Glyceraldehyde  (cytosol)
   Genes: metabat1_59__contig889_491

3. ATP:D-fructose 6-phosphotransferase (rxn15081_c0), EC 2.7.1.4
   ATP + D-Fructose => H+ + ADP + 6-O-phosphonato-beta-D-fructofuranose  (cytosol)
   Genes: metabat1_59__contig889_340

Genes: metabat1_59__contig889_581, metabat1_59__contig889_587, metabat1_59__contig889_491, metabat1_59__contig889_340